bin15.fa_assembly.RAST.mdl (vicru93/Community-scale-metabolic-modelling-in-AD): Cell Envelope Biosynthesis
Organism: an organism or community that the file does not name
7 reactions and 7 genes.
The model file names no subsystems; reactions are grouped by the subsystem or pathway that their identifiers have in BiGG, VMH, KEGG or MetaCyc, so a group may be only a fragment of its pathway.

reaction | equation | compartment | EC | gene rule | PMID
rxn08017_c0: acyl-[acyl-carrier-protein] synthetase  (n-C16:1) | ATP + ACP + hexadecenoate → PPi + AMP + 2 H+ + Hexadecenoyl-ACP | cytosol | 6.2.1.20 | bin15.fa_assembly.RAST.CDS.1623_mRNA and bin15.fa_assembly.RAST.CDS.1623 and bin15.fa_assembly.RAST.CDS.1096 and bin15.fa_assembly.RAST.CDS.1096_mRNA | -
rxn07976_c0: 3-hydroxyacyl-[acyl-carrier-protein] dehydratase (n-C12:1) | (R)-3-hydroxy-cis-dodec-5-enoyl-[acyl-carrier protein] ⇌ H2O + trans-3-cis-5-dodecenoyl-[acyl-carrier protein] | cytosol | 4.2.1.61 | bin15.fa_assembly.RAST.CDS.1265 and bin15.fa_assembly.RAST.CDS.1265_mRNA | -
rxn08020_c0: laurate-[acyl-carrier-protein] ligase | ATP + ddca + ACP → PPi + AMP + H+ + Dodecanoyl-ACP | cytosol | 6.2.1.20 | bin15.fa_assembly.RAST.CDS.1623_mRNA and bin15.fa_assembly.RAST.CDS.1623 and bin15.fa_assembly.RAST.CDS.1096 and bin15.fa_assembly.RAST.CDS.1096_mRNA | -
rxn07979_c0: 3-hydroxyacyl-[acyl-carrier-protein] dehydratase (n-C18:0) | R-3-Hydroxyoctadecanoyl-acyl-carrierprotein- ⇌ H2O + trans-octadec-2-enoyl-[acyl-carrier protein] | cytosol | 4.2.1.61 | bin15.fa_assembly.RAST.CDS.1265 and bin15.fa_assembly.RAST.CDS.1265_mRNA | -
rxn08396_c0: enoyl-[acyl-carrier-protein] reductase (NADH) (n-C18:0) | NADH + H+ + trans-octadec-2-enoyl-[acyl-carrier protein] ⇌ NAD + Octadecanoyl-ACP | cytosol | 1.3.1.9 | bin15.fa_assembly.RAST.CDS.1400 | -
rxn08015_c0: acyl-[acyl-carrier-protein] synthetase  (n-C14:1) | ATP + ACP + tetradecenoate → PPi + AMP + 2 H+ + Tetradecenoyl-ACP | cytosol | 6.2.1.20 | bin15.fa_assembly.RAST.CDS.1623_mRNA and bin15.fa_assembly.RAST.CDS.1623 and bin15.fa_assembly.RAST.CDS.1096 and bin15.fa_assembly.RAST.CDS.1096_mRNA | -
rxn07977_c0: 3-hydroxyacyl-[acyl-carrier-protein] dehydratase (n-C14:1) | (R)-3-hydroxy-cis-myristol-7-eoyl-[acyl-carrier protein] ⇌ H2O + trans-3-cis-7-myristoleoyl-[acyl-carrier protein] | cytosol | 4.2.1.61 | bin15.fa_assembly.RAST.CDS.1265 and bin15.fa_assembly.RAST.CDS.1265_mRNA | -